A KEGG organism pathway
Organism: Bacillus velezensis SQR9 (Prokaryotes > Bacteria > Bacilli > Bacillus)
The steps and any description are KEGG's general ones. This genome's genes are matched to them by orthology.

## Reaction sequence 1
1) Acetyl-[acyl-carrier protein] + Malonyl-[acyl-carrier protein] => Acetoacetyl-[acp]. Acetyl-[acyl-carrier protein] + Malonyl-[acyl-carrier protein] <=> Acetoacetyl-[acp] + CO2 + Acyl-carrier protein (R04355, EC 2.3.1.179). Catalysed by 3-oxoacyl-[acyl-carrier-protein] synthase II: V529_05300, fabF (V529_10810).
2) Acetoacetyl-[acp] => (3R)-3-Hydroxybutanoyl-[acyl-carrier protein]. (3R)-3-Hydroxybutanoyl-[acyl-carrier protein] + NADP+ <=> Acetoacetyl-[acp] + NADPH + H+ (R04533, EC 1.1.1.100). Catalysed by 3-oxoacyl-[acyl-carrier protein] reductase: fabG (V529_15310), fabG (V529_16290), dfnC (V529_24750), fabG (V529_29250).
3) (3R)-3-Hydroxybutanoyl-[acyl-carrier protein] => But-2-enoyl-[acyl-carrier protein]. (3R)-3-Hydroxybutanoyl-[acyl-carrier protein] <=> But-2-enoyl-[acyl-carrier protein] + H2O (R04428, EC 4.2.1.59). Catalysed by 3-hydroxyacyl-[acyl-carrier-protein] dehydratase: ycsD (V529_03870), fabZ (V529_36230).
4) But-2-enoyl-[acyl-carrier protein] => Butyryl-[acp]. Butyryl-[acp] + NAD+ <=> But-2-enoyl-[acyl-carrier protein] + NADH + H+ (R04429, EC 1.3.1.9). Catalysed by enoyl-[acyl-carrier protein] reductase I: fabI (V529_11210). Alternatively: Butyryl-[acp] + NADP+ <=> But-2-enoyl-[acyl-carrier protein] + NADPH + H+ (R04430, EC 1.3.1.10, 1.3.1.104). Catalysed by enoyl-[acyl-carrier protein] reductase I: fabI; enoyl-[acyl-carrier protein] reductase III: fabL (V529_08190).
5) Butyryl-[acp] + Malonyl-[acyl-carrier protein] => 3-Oxohexanoyl-[acp]. Butyryl-[acp] + Malonyl-[acyl-carrier protein] <=> 3-Oxohexanoyl-[acp] + CO2 + Acyl-carrier protein (R04952, EC 2.3.1.179). Catalysed by 3-oxoacyl-[acyl-carrier-protein] synthase II: V529_05300, fabF.
6) 3-Oxohexanoyl-[acp] => (3R)-3-Hydroxyhexanoyl-[acyl-carrier protein]. (3R)-3-Hydroxyhexanoyl-[acyl-carrier protein] + NADP+ <=> 3-Oxohexanoyl-[acp] + NADPH + H+ (R04953, EC 1.1.1.100). Catalysed by 3-oxoacyl-[acyl-carrier protein] reductase: fabG, dfnC.
7) (3R)-3-Hydroxyhexanoyl-[acyl-carrier protein] => trans-Hex-2-enoyl-[acp]. (3R)-3-Hydroxyhexanoyl-[acyl-carrier protein] <=> trans-Hex-2-enoyl-[acp] + H2O (R04954, EC 4.2.1.59). Catalysed by 3-hydroxyacyl-[acyl-carrier-protein] dehydratase: ycsD, fabZ.
8) trans-Hex-2-enoyl-[acp] => Hexanoyl-[acp]. Hexanoyl-[acp] + NAD+ <=> trans-Hex-2-enoyl-[acp] + NADH + H+ (R04955, EC 1.3.1.9). Catalysed by enoyl-[acyl-carrier protein] reductase I: fabI. Alternatively: Hexanoyl-[acp] + NADP+ <=> trans-Hex-2-enoyl-[acp] + NADPH + H+ (R04956, EC 1.3.1.10, 1.3.1.104). Catalysed by enoyl-[acyl-carrier protein] reductase I: fabI; enoyl-[acyl-carrier protein] reductase III: fabL.
9) Hexanoyl-[acp] + Malonyl-[acyl-carrier protein] => 3-Oxooctanoyl-[acp]. Hexanoyl-[acp] + Malonyl-[acyl-carrier protein] <=> 3-Oxooctanoyl-[acp] + CO2 + Acyl-carrier protein (R04957, EC 2.3.1.179). Catalysed by 3-oxoacyl-[acyl-carrier-protein] synthase II: V529_05300, fabF.
10) 3-Oxooctanoyl-[acp] => (3R)-3-Hydroxyoctanoyl-[acyl-carrier protein]. (3R)-3-Hydroxyoctanoyl-[acyl-carrier protein] + NADP+ <=> 3-Oxooctanoyl-[acp] + NADPH + H+ (R04536, EC 1.1.1.100). Catalysed by 3-oxoacyl-[acyl-carrier protein] reductase: fabG, dfnC.
11) (3R)-3-Hydroxyoctanoyl-[acyl-carrier protein] => trans-Oct-2-enoyl-[acp]. (3R)-3-Hydroxyoctanoyl-[acyl-carrier protein] <=> trans-Oct-2-enoyl-[acp] + H2O (R04537, EC 4.2.1.59). Catalysed by 3-hydroxyacyl-[acyl-carrier-protein] dehydratase: ycsD, fabZ.
12) trans-Oct-2-enoyl-[acp] => Octanoyl-[acp]. Octanoyl-[acp] + NAD+ <=> trans-Oct-2-enoyl-[acp] + NADH + H+ (R04958, EC 1.3.1.9). Catalysed by enoyl-[acyl-carrier protein] reductase I: fabI. Alternatively: Octanoyl-[acp] + NADP+ <=> trans-Oct-2-enoyl-[acp] + NADPH + H+ (R04959, EC 1.3.1.10, 1.3.1.104). Catalysed by enoyl-[acyl-carrier protein] reductase I: fabI; enoyl-[acyl-carrier protein] reductase III: fabL.
13) Octanoyl-[acp] + Malonyl-[acyl-carrier protein] => 3-Oxodecanoyl-[acp]. Octanoyl-[acp] + Malonyl-[acyl-carrier protein] <=> 3-Oxodecanoyl-[acp] + CO2 + Acyl-carrier protein (R04960, EC 2.3.1.179). Catalysed by 3-oxoacyl-[acyl-carrier-protein] synthase II: V529_05300, fabF.
14) 3-Oxodecanoyl-[acp] => (3R)-3-Hydroxydecanoyl-[acyl-carrier protein]. (3R)-3-Hydroxydecanoyl-[acyl-carrier protein] + NADP+ <=> 3-Oxodecanoyl-[acp] + NADPH (R04534, EC 1.1.1.100). Catalysed by 3-oxoacyl-[acyl-carrier protein] reductase: fabG, dfnC.
15) (3R)-3-Hydroxydecanoyl-[acyl-carrier protein] => trans-Dec-2-enoyl-[acp]. (3R)-3-Hydroxydecanoyl-[acyl-carrier protein] <=> trans-Dec-2-enoyl-[acp] + H2O (R04535, EC 4.2.1.59). Catalysed by 3-hydroxyacyl-[acyl-carrier-protein] dehydratase: ycsD, fabZ.
16) trans-Dec-2-enoyl-[acp] => Decanoyl-[acp]. Decanoyl-[acp] + NAD+ <=> trans-Dec-2-enoyl-[acp] + NADH + H+ (R04961, EC 1.3.1.9). Catalysed by enoyl-[acyl-carrier protein] reductase I: fabI. Alternatively: Decanoyl-[acp] + NADP+ <=> trans-Dec-2-enoyl-[acp] + NADPH + H+ (R04962, EC 1.3.1.10, 1.3.1.104). Catalysed by enoyl-[acyl-carrier protein] reductase I: fabI; enoyl-[acyl-carrier protein] reductase III: fabL.
17) Decanoyl-[acp] + Malonyl-[acyl-carrier protein] => 3-Oxododecanoyl-[acp]. Decanoyl-[acp] + Malonyl-[acyl-carrier protein] <=> 3-Oxododecanoyl-[acp] + CO2 + Acyl-carrier protein (R04963, EC 2.3.1.179). Catalysed by 3-oxoacyl-[acyl-carrier-protein] synthase II: V529_05300, fabF.
18) 3-Oxododecanoyl-[acp] => (3R)-3-Hydroxydodecanoyl-[acyl-carrier protein]. (3R)-3-Hydroxydodecanoyl-[acyl-carrier protein] + NADP+ <=> 3-Oxododecanoyl-[acp] + NADPH + H+ (R04964, EC 1.1.1.100). Catalysed by 3-oxoacyl-[acyl-carrier protein] reductase: fabG, dfnC.
19) (3R)-3-Hydroxydodecanoyl-[acyl-carrier protein] => trans-Dodec-2-enoyl-[acp]. (3R)-3-Hydroxydodecanoyl-[acyl-carrier protein] <=> trans-Dodec-2-enoyl-[acp] + H2O (R04965, EC 4.2.1.59). Catalysed by 3-hydroxyacyl-[acyl-carrier-protein] dehydratase: ycsD, fabZ.
20) trans-Dodec-2-enoyl-[acp] => Dodecanoyl-[acyl-carrier protein]. Dodecanoyl-[acyl-carrier protein] + NAD+ <=> trans-Dodec-2-enoyl-[acp] + NADH + H+ (R04724, EC 1.3.1.9). Catalysed by enoyl-[acyl-carrier protein] reductase I: fabI. Alternatively: Dodecanoyl-[acyl-carrier protein] + NADP+ <=> trans-Dodec-2-enoyl-[acp] + NADPH + H+ (R04725, EC 1.3.1.10, 1.3.1.104). Catalysed by enoyl-[acyl-carrier protein] reductase I: fabI; enoyl-[acyl-carrier protein] reductase III: fabL.
21) Dodecanoyl-[acyl-carrier protein] + Malonyl-[acyl-carrier protein] => 3-Oxotetradecanoyl-[acp]. Dodecanoyl-[acyl-carrier protein] + Malonyl-[acyl-carrier protein] <=> 3-Oxotetradecanoyl-[acp] + CO2 + Acyl-carrier protein (R04726, EC 2.3.1.179). Catalysed by 3-oxoacyl-[acyl-carrier-protein] synthase II: V529_05300, fabF.
22) 3-Oxotetradecanoyl-[acp] => (3R)-3-Hydroxytetradecanoyl-[acyl-carrier protein]. (3R)-3-Hydroxytetradecanoyl-[acyl-carrier protein] + NADP+ <=> 3-Oxotetradecanoyl-[acp] + NADPH + H+ (R04566, EC 1.1.1.100). Catalysed by 3-oxoacyl-[acyl-carrier protein] reductase: fabG, dfnC.
23) (3R)-3-Hydroxytetradecanoyl-[acyl-carrier protein] => trans-Tetradec-2-enoyl-[acp]. (3R)-3-Hydroxytetradecanoyl-[acyl-carrier protein] <=> trans-Tetradec-2-enoyl-[acp] + H2O (R04568, EC 4.2.1.59). Catalysed by 3-hydroxyacyl-[acyl-carrier-protein] dehydratase: ycsD, fabZ.
24) trans-Tetradec-2-enoyl-[acp] => Tetradecanoyl-[acp]. Tetradecanoyl-[acp] + NAD+ <=> trans-Tetradec-2-enoyl-[acp] + NADH + H+ (R04966, EC 1.3.1.9). Catalysed by enoyl-[acyl-carrier protein] reductase I: fabI. Alternatively: Tetradecanoyl-[acp] + NADP+ <=> trans-Tetradec-2-enoyl-[acp] + NADPH + H+ (R04967, EC 1.3.1.10, 1.3.1.104). Catalysed by enoyl-[acyl-carrier protein] reductase I: fabI; enoyl-[acyl-carrier protein] reductase III: fabL.
25) Tetradecanoyl-[acp] + Malonyl-[acyl-carrier protein] => 3-Oxohexadecanoyl-[acp]. Tetradecanoyl-[acp] + Malonyl-[acyl-carrier protein] <=> 3-Oxohexadecanoyl-[acp] + CO2 + Acyl-carrier protein (R04968, EC 2.3.1.179). Catalysed by 3-oxoacyl-[acyl-carrier-protein] synthase II: V529_05300, fabF.
26) 3-Oxohexadecanoyl-[acp] => (3R)-3-Hydroxypalmitoyl-[acyl-carrier protein]. (3R)-3-Hydroxypalmitoyl-[acyl-carrier protein] + NADP+ <=> 3-Oxohexadecanoyl-[acp] + NADPH + H+ (R04543, EC 1.1.1.100). Catalysed by 3-oxoacyl-[acyl-carrier protein] reductase: fabG, dfnC.
27) (3R)-3-Hydroxypalmitoyl-[acyl-carrier protein] => trans-Hexadec-2-enoyl-[acp]. (3R)-3-Hydroxypalmitoyl-[acyl-carrier protein] <=> trans-Hexadec-2-enoyl-[acp] + H2O (R04544, EC 4.2.1.59). Catalysed by 3-hydroxyacyl-[acyl-carrier-protein] dehydratase: ycsD, fabZ.
28) trans-Hexadec-2-enoyl-[acp] => Hexadecanoyl-[acp]. Hexadecanoyl-[acp] + NAD+ <=> trans-Hexadec-2-enoyl-[acp] + NADH + H+ (R04969, EC 1.3.1.9). Catalysed by enoyl-[acyl-carrier protein] reductase I: fabI. Alternatively: Hexadecanoyl-[acp] + NADP+ <=> trans-Hexadec-2-enoyl-[acp] + NADPH + H+ (R04970, EC 1.3.1.10, 1.3.1.104). Catalysed by enoyl-[acyl-carrier protein] reductase I: fabI; enoyl-[acyl-carrier protein] reductase III: fabL.

## Reaction sequence 2 (genes listed for only part of it)
1) Acetyl-CoA => Malonyl-CoA. ATP + Acetyl-CoA + HCO3- <=> ADP + Orthophosphate + Malonyl-CoA (R00742, EC 6.4.1.2). Catalysed by acetyl-CoA carboxylase, biotin carboxylase subunit: yngH (V529_18070), accC (V529_25420); acetyl-CoA carboxylase carboxyl transferase subunit alpha: accA (V529_29130); acetyl-CoA carboxylase carboxyl transferase subunit beta: accD (V529_29140); acetyl-CoA carboxylase biotin carboxyl carrier protein: V529_18060, accB (V529_25430).
2) Malonyl-CoA => Malonyl-[acyl-carrier protein]. Malonyl-CoA + Acyl-carrier protein <=> CoA + Malonyl-[acyl-carrier protein] (R01626, EC 2.3.1.39). Catalysed by [acyl-carrier-protein] S-malonyltransferase: fabD (V529_15300), bmyD (V529_17890).
3) From the substrate of step 1: Acetyl-CoA => Acetyl-[acyl-carrier protein]. Reaction R01624. No gene is listed for this step.
4) Acetyl-[acyl-carrier protein] + Malonyl-[acyl-carrier protein] => Acetoacetyl-[acp]. Reaction R04355 (V529_05300, fabF), as in step 1 of reaction sequence 1.
  Alternative to steps 3-4: Acetyl-CoA + Malonyl-[acyl-carrier protein] => Acetoacetyl-[acp]. Acetyl-CoA + Malonyl-[acyl-carrier protein] <=> Acetoacetyl-[acp] + CoA + CO2 (R10707, EC 2.3.1.180). Catalysed by 3-oxoacyl-[acyl-carrier-protein] synthase III: fabHB (V529_09810), fabHA (V529_10800).

## Reaction sequence 3 (genes listed for only part of it)
1) Palmitoyl-CoA => trans-Hexadec-2-enoyl-CoA. Reaction R01279. No gene is listed for this step.
2) trans-Hexadec-2-enoyl-CoA <=> (S)-3-Hydroxyhexadecanoyl-CoA. (S)-3-Hydroxyhexadecanoyl-CoA <=> trans-Hexadec-2-enoyl-CoA + H2O (R04738, EC 4.2.1.17). Catalysed by enoyl-CoA hydratase: ysiB (V529_28460).
3) (S)-3-Hydroxyhexadecanoyl-CoA <=> 3-Oxopalmitoyl-CoA. (S)-3-Hydroxyhexadecanoyl-CoA + NAD+ <=> 3-Oxopalmitoyl-CoA + NADH + H+ (R04737, EC 1.1.1.35). Catalysed by 3-hydroxyacyl-CoA dehydrogenase: yusL (V529_32530).
4) 3-Oxopalmitoyl-CoA <=> Tetradecanoyl-CoA + Acetyl-CoA. Tetradecanoyl-CoA + Acetyl-CoA <=> CoA + 3-Oxopalmitoyl-CoA (R03991, EC 2.3.1.16). Catalysed by acetyl-CoA acyltransferase: yusK (V529_32520).
5) Tetradecanoyl-CoA => trans-Tetradec-2-enoyl-CoA. Reaction R03990. No gene is listed for this step.
6) trans-Tetradec-2-enoyl-CoA <=> (S)-3-Hydroxytetradecanoyl-CoA. (S)-3-Hydroxytetradecanoyl-CoA <=> trans-Tetradec-2-enoyl-CoA + H2O (R04740, EC 4.2.1.17). Catalysed by enoyl-CoA hydratase: ysiB.
7) (S)-3-Hydroxytetradecanoyl-CoA <=> 3-Oxotetradecanoyl-CoA. (S)-3-Hydroxytetradecanoyl-CoA + NAD+ <=> 3-Oxotetradecanoyl-CoA + NADH (R04739, EC 1.1.1.35). Catalysed by 3-hydroxyacyl-CoA dehydrogenase: yusL.
8) 3-Oxotetradecanoyl-CoA <=> Lauroyl-CoA + Acetyl-CoA. Lauroyl-CoA + Acetyl-CoA <=> CoA + 3-Oxotetradecanoyl-CoA (R03858, EC 2.3.1.16). Catalysed by acetyl-CoA acyltransferase: yusK.
9) Lauroyl-CoA => 2-trans-Dodecenoyl-CoA. Reaction R03857. No gene is listed for this step.
10) 2-trans-Dodecenoyl-CoA <=> (S)-3-Hydroxydodecanoyl-CoA. (S)-3-Hydroxydodecanoyl-CoA <=> 2-trans-Dodecenoyl-CoA + H2O (R04170, EC 4.2.1.17). Catalysed by enoyl-CoA hydratase: ysiB.
11) (S)-3-Hydroxydodecanoyl-CoA <=> 3-Oxododecanoyl-CoA. (S)-3-Hydroxydodecanoyl-CoA + NAD+ <=> 3-Oxododecanoyl-CoA + NADH + H+ (R04741, EC 1.1.1.35). Catalysed by 3-hydroxyacyl-CoA dehydrogenase: yusL.
12) 3-Oxododecanoyl-CoA <=> Decanoyl-CoA + Acetyl-CoA. Decanoyl-CoA + Acetyl-CoA <=> CoA + 3-Oxododecanoyl-CoA (R04742, EC 2.3.1.16). Catalysed by acetyl-CoA acyltransferase: yusK.
13) Decanoyl-CoA => trans-Dec-2-enoyl-CoA. Reaction R04754. No gene is listed for this step.
14) trans-Dec-2-enoyl-CoA <=> (S)-Hydroxydecanoyl-CoA. (S)-Hydroxydecanoyl-CoA <=> trans-Dec-2-enoyl-CoA + H2O (R04744, EC 4.2.1.17). Catalysed by enoyl-CoA hydratase: ysiB.
15) (S)-Hydroxydecanoyl-CoA <=> 3-Oxodecanoyl-CoA. (S)-Hydroxydecanoyl-CoA + NAD+ <=> 3-Oxodecanoyl-CoA + NADH + H+ (R04743, EC 1.1.1.35). Catalysed by 3-hydroxyacyl-CoA dehydrogenase: yusL.
16) 3-Oxodecanoyl-CoA <=> Octanoyl-CoA + Acetyl-CoA. Octanoyl-CoA + Acetyl-CoA <=> CoA + 3-Oxodecanoyl-CoA (R03778, EC 2.3.1.16). Catalysed by acetyl-CoA acyltransferase: yusK.
17) Octanoyl-CoA => trans-Oct-2-enoyl-CoA. Reaction R03777. No gene is listed for this step.
18) trans-Oct-2-enoyl-CoA <=> (S)-3-Hydroxyoctanoyl-CoA. (S)-3-Hydroxyoctanoyl-CoA <=> trans-Oct-2-enoyl-CoA + H2O (R04746, EC 4.2.1.17). Catalysed by enoyl-CoA hydratase: ysiB.
19) (S)-3-Hydroxyoctanoyl-CoA <=> 3-Oxooctanoyl-CoA. (S)-3-Hydroxyoctanoyl-CoA + NAD+ <=> 3-Oxooctanoyl-CoA + NADH + H+ (R04745, EC 1.1.1.35). Catalysed by 3-hydroxyacyl-CoA dehydrogenase: yusL.
20) 3-Oxooctanoyl-CoA <=> Hexanoyl-CoA + Acetyl-CoA. Hexanoyl-CoA + Acetyl-CoA <=> CoA + 3-Oxooctanoyl-CoA (R04747, EC 2.3.1.16). Catalysed by acetyl-CoA acyltransferase: yusK.
21) Hexanoyl-CoA => trans-Hex-2-enoyl-CoA. Reaction R04751. No gene is listed for this step.
22) trans-Hex-2-enoyl-CoA <=> (S)-Hydroxyhexanoyl-CoA. Reaction R04749. No gene is listed for this step.
23) (S)-Hydroxyhexanoyl-CoA <=> 3-Oxohexanoyl-CoA. (S)-Hydroxyhexanoyl-CoA + NAD+ <=> 3-Oxohexanoyl-CoA + NADH + H+ (R04748, EC 1.1.1.35). Catalysed by 3-hydroxyacyl-CoA dehydrogenase: yusL.
24) 3-Oxohexanoyl-CoA <=> Butanoyl-CoA + Acetyl-CoA. Acetyl-CoA + Butanoyl-CoA <=> CoA + 3-Oxohexanoyl-CoA (R01177, EC 2.3.1.16, 2.3.1.9). Catalysed by acetyl-CoA C-acetyltransferase: yhfS (V529_09950), mmgA (V529_25180); acetyl-CoA acyltransferase: yusK.
25) Butanoyl-CoA <=> Crotonoyl-CoA. Reaction R01175. No gene is listed for this step.
26) Crotonoyl-CoA <=> (S)-3-Hydroxybutanoyl-CoA. (S)-3-Hydroxybutanoyl-CoA <=> Crotonoyl-CoA + H2O (R03026, EC 4.2.1.17). Catalysed by enoyl-CoA hydratase: ysiB.
27) (S)-3-Hydroxybutanoyl-CoA <=> Acetoacetyl-CoA. (S)-3-Hydroxybutanoyl-CoA + NAD+ <=> Acetoacetyl-CoA + NADH + H+ (R01975, EC 1.1.1.35). Catalysed by 3-hydroxyacyl-CoA dehydrogenase: yusL.
28) Acetoacetyl-CoA <=> Acetyl-CoA. 2 Acetyl-CoA <=> CoA + Acetoacetyl-CoA (R00238, EC 2.3.1.16, 2.3.1.9). Catalysed by acetyl-CoA C-acetyltransferase: yhfS, mmgA; acetyl-CoA acyltransferase: yusK.

## Further reactions
  Hexadecanoic acid => Palmitoyl-CoA. ATP + Hexadecanoic acid + CoA <=> AMP + Palmitoyl-CoA + Diphosphate (R01280, EC 6.2.1.3). Catalysed by long-chain-fatty-acid---CoA ligase: yhfL (V529_09890), lcfA (V529_28480).
  Hexadecanoyl-[acp] => 3-Oxostearoyl-[acp]. Hexadecanoyl-[acp] + Malonyl-[acyl-carrier protein] <=> 3-Oxostearoyl-[acp] + Acyl-carrier protein + CO2 (R07762, EC 2.3.1.179). Catalysed by 3-oxoacyl-[acyl-carrier-protein] synthase II: V529_05300, fabF.
  3-Oxostearoyl-[acp] => (3R)-3-Hydroxyoctadecanoyl-[acyl-carrier protein]. 3-Oxostearoyl-[acp] + NADPH + H+ <=> (3R)-3-Hydroxyoctadecanoyl-[acyl-carrier protein] + NADP+ (R07763, EC 1.1.1.100). Catalysed by 3-oxoacyl-[acyl-carrier protein] reductase: fabG, dfnC.
  (3R)-3-Hydroxyoctadecanoyl-[acyl-carrier protein] => (2E)-Octadecenoyl-[acp]. (3R)-3-Hydroxyoctadecanoyl-[acyl-carrier protein] <=> (2E)-Octadecenoyl-[acp] + H2O (R07764, EC 2.3.1.-, 4.2.1.-). Catalysed by 3-hydroxyacyl-[acyl-carrier-protein] dehydratase: ycsD, fabZ.
  (2E)-Octadecenoyl-[acp] => Octadecanoyl-[acyl-carrier protein]. (2E)-Octadecenoyl-[acp] + NADH + H+ <=> Octadecanoyl-[acyl-carrier protein] + NAD+ (R07765, EC 1.3.1.9). Catalysed by enoyl-[acyl-carrier protein] reductase I: fabI.

This pathway is Fatty acid metabolism - Bacillus velezensis SQR9.
KEGG pathway bamy01212
Class: Pathway map

## Modules complete in this genome
  beta-Oxidation, acyl-CoA synthesis (M00086)
  Fatty acid biosynthesis, initiation (M00082)
  Fatty acid biosynthesis, elongation (M00083)
